Organism: Saccharomyces cerevisiae S288C
Source: YMDB

## Reactions of these enzymes among the pathway's metabolites
1. PA(14:1(9Z)/15:1(9Z)) + Hydrogen Ion + Cytidine triphosphate => Pyrophosphate + CDP-DG(14:1(9Z)/15:1(9Z)); enzyme: Phosphatidate cytidylyltransferase (CDS1), Phosphatidate cytidylyltransferase, mitochondrial (TAM41)
2. CDP-DG(14:1(9Z)/15:1(9Z)) + Glycerol 3-phosphate => PGP(16:0/16:0) + Hydrogen Ion + Cytidine monophosphate; enzyme: CDP-diacylglycerol--glycerol-3-phosphate 3-phosphatidyltransferase (PGS1)
3. PGP(16:0/16:0) + water => phosphate + PG(16:0/16:0); enzyme: Phosphatidylglycerophosphatase GEP4, mitochondrial (GEP4)
4. PG(16:0/16:0) + CDP-DG(16:1(9Z)/27:0) => Cytidine monophosphate + Hydrogen Ion + CL(14:1(9Z)/15:1(9Z)/16:1(9Z)/27:0); enzyme: Cardiolipin synthase (CRD1)
5. CL(14:1(9Z)/15:1(9Z)/16:1(9Z)/27:0) => 1-MLCL(0:0/14:1(9Z)/15:1(9Z)/16:1(9Z)); enzyme: Cld1p (N1P9W4)
6. 2-MLCL(14:1(9Z)/15:1(9Z)/16:1(9Z)/0:0) => CL(14:1(9Z)/15:1(9Z)/16:1(9Z)/27:0); enzyme: Taz1p (N1NWI7)

## Proteins
Probable 1-acyl-sn-glycerol-3-phosphate acyltransferase (SLC1, YDL052C, P33333); Glycerol-3-phosphate O-acyltransferase 1 (GPT1, YBL011W, P32784); Glycerol-3-phosphate O-acyltransferase 2 (GPT2, YKR067W, P36148); Lysophospholipid acyltransferase (ALE1, YOR175C, Q08548); CDP-diacylglycerol--glycerol-3-phosphate 3-phosphatidyltransferase (PGS1, YCL004W, P25578); Phosphatidate cytidylyltransferase (CDS1, YBR029C, P38221); Cardiolipin synthase (CRD1, YDL142C, Q07560); Lipase 5 (TGL5, YOR081C, Q12043); Lipase 4 (TGL4, YKR089C, P36165); Phosphatidylglycerophosphatase GEP4, mitochondrial (GEP4, YHR100C, P38812); Taz1p (N1NWI7); Cld1p (N1P9W4); Mitochondrial distribution and morphology protein 35 (MDM35, YKL053C-A, O60200); Mitochondrial distribution and morphology protein 10 (MDM10, YAL010C, P18409); Maintenance of mitochondrial morphology protein 1 (MMM1, YLL006W, P41800); Mitochondrial distribution and morphology protein 34 (MDM34, YGL219C, P53083); Phosphatidate cytidylyltransferase, mitochondrial (TAM41, YGR046W, P53230); Protein UPS1, mitochondrial (UPS1, YLR193C, Q05776); Lysophosphatidic acid:oleoyl-CoA acyltransferase 1 (LOA1, YPR139C, Q06508); Mitochondrial distribution and morphology protein 12 (MDM12, YOL009C, Q92328)

## Metabolites
Coenzyme A; Glycerol 3-phosphate; Pyrophosphate; LPA(16:0/0:0); Cytidine triphosphate; Palmityl-CoA; Dihydroxyacetone phosphate; Cytidine monophosphate; NADPH; NADP; hexadec-2-enoyl-CoA; palmitoyl-CoA; hydron; water; phosphate; PA(16:0/16:1(9Z)); CL(14:1(9Z)/15:1(9Z)/16:1(9Z)/27:0); 1-MLCL(0:0/14:1(9Z)/15:1(9Z)/16:1(9Z)); 2-MLCL(14:1(9Z)/15:1(9Z)/16:1(9Z)/0:0); CDP-DG(14:1(9Z)/15:1(9Z)); CDP-DG(16:1(9Z)/27:0); PA(14:1(9Z)/15:1(9Z)); PGP(16:0/16:0); PG(16:0/16:0); Glycerone phosphate

Pathway: Cardiolipin Biosynthesis CL(14:1(9Z)/15:1(9Z)/16:1(9Z)/27:0) (PW010963)